One subsystem of Path2Models BMID000000142821, a genome-scale metabolic model of Chlamydia trachomatis L2b/Ams2: 4 reactions and 3 genes.
The model assigns no subsystems; reactions are grouped by the KEGG pathway of their KEGG reaction, so a group may be only a fragment of its pathway. Arrows are two-way because the pipeline did not curate directions.

- L-glutamine zwitterion + beta-D-fructofuranose 6-phosphate(2-) <-> 2-ammonio-2-deoxy-D-glucopyranose 6-phosphate(1-) + L-glutamate in the intracellular. L-glutamine:D-fructose-6-phosphate isomerase (deaminating) (EC 2.6.1.16), encoded by L2BAMS2_00868 or MetaCyc_GJU4_869_MONOMER.
- oxaloacetate + L-glutamate <-> 2-oxoglutarate + L-aspartate(1-) in the intracellular. L-Aspartate:2-oxoglutarate aminotransferase (EC 2.6.1.1), encoded by MetaCyc_GJU4_672_MONOMER.
- H(+) + IMP(2-) + L-aspartate(1-) + GTP <-> 2 H(+) + GDP(2-) + N(6)-(1,2-dicarboxylatoethyl)-AMP(4-) + phosphate in the intracellular. IMP:L-aspartate ligase (GDP-forming) (EC 6.3.4.4), no gene assigned.
- AMP + fumarate(2-) <-> N(6)-(1,2-dicarboxylatoethyl)-AMP(4-) in the intracellular. N6-(1,2-dicarboxyethyl)AMP AMP-lyase (fumarate-forming) (EC 4.3.2.2), no gene assigned.

Subsystem: Alanine, aspartate and glutamate metabolism